Phosphatidylethanolamine Biosynthesis PE(20:3(8Z,11Z,14Z)/20:3(5Z,8Z,11Z)) (PW152339)

Organism: Bos taurus
Category: Metabolic
Propagated by homology from PW016406

Reactions among these elements
1. Ethanolamine + Adenosine triphosphate => O-Phosphoethanolamine + Adenosine diphosphate + Hydrogen Ion; catalyst: Choline/ethanolamine kinase
2. Cytidine triphosphate + O-Phosphoethanolamine => Pyrophosphate + CDP-ethanolamine; catalyst: Ethanolamine-phosphate cytidylyltransferase (PCYT2)
3. CDP-ethanolamine + DG(20:3(8Z,11Z,14Z)/20:3(5Z,8Z,11Z)/0:0) => Cytidine monophosphate + PE(20:3(8Z,11Z,14Z)/20:3(5Z,8Z,11Z)); catalyst: Choline/ethanolaminephosphotransferase
4. PC(20:3(8Z,11Z,14Z)/20:3(5Z,8Z,11Z)) + L-Serine => Choline + PS(20:3(8Z,11Z,14Z)/20:3(5Z,8Z,11Z)); catalyst: Phosphatidylserine synthase
5. PS(20:3(8Z,11Z,14Z)/20:3(5Z,8Z,11Z)) => PE(20:3(8Z,11Z,14Z)/20:3(5Z,8Z,11Z)) + Carbon dioxide; catalyst: Phosphatidylserine decarboxylase

Proteins
Ethanolamine-phosphate cytidylyltransferase (PCYT2, Q5EA75)

Metabolites
Adenosine diphosphate; Adenosine triphosphate; Carbon dioxide; CDP-ethanolamine; Choline; Cytidine monophosphate; Cytidine triphosphate; DG(20:3(8Z,11Z,14Z)/20:3(5Z,8Z,11Z)/0:0); Ethanolamine; Hydrogen Ion; L-Serine; O-Phosphoethanolamine; PC(20:3(8Z,11Z,14Z)/20:3(5Z,8Z,11Z)); PE(20:3(8Z,11Z,14Z)/20:3(5Z,8Z,11Z)); Phosphatidylcholine; PS(20:3(8Z,11Z,14Z)/20:3(5Z,8Z,11Z)); Pyrophosphate

Summary
Phosphatidylethanolamines (PE) are a class of phospholipids that incorporate a phosphoric acid headgroup into a diacylglycerol backbone. They are the second most abundant phospholipid in eukaryotic cell membranes, and contrary to phosphatidylcholine, it is concentrated with phosphatidylserine in the cell membrane's inner leaflet. In Homo sapiens, there exist two phosphatidylethanolamine biosynthesis pathways. In the visualization, all enzymes that are dark green in colour are membrane-localized. The first pathway synthesizes phosphatidylethanolamine from ethanolamine via the Kennedy pathway. First, the cytosol-localized enzyme choline/ethanolamine kinase catalyzes the conversion of choline into phosphocholine. Second, choline-phosphate cytidylyltransferase, localized to the endoplasmic reticulum membrane, catalyzes the conversion of phosphocholine to CDP-choline. Last, choline/ethanolaminephosphotransferase catalyzes phosphatidylcholine biosynthesis from CDP-choline. It requires either magnesium or manganese ions as cofactors. Phosphatidylethanolamine is also synthesized from phosphatidylserine at the mitochondrial inner membrane by phosphatidylserine decarboxylase. Phosphatidylserine, itself, is synthesized using a base-exchange reaction with phosphatidylcholine. This reaction is catalyzed by phosphatidylserine synthase which is located in the endoplasmic reticulum membrane.